One subsystem of BT (cumbof/muODE), a genome-scale metabolic model of an organism or community that the file does not name: 5 reactions and 7 genes.

1. L-Glutamine amidohydrolase, EC 3.5.1.38, 3.5.1.1
   H2O + L-Glutamine → L-Glutamate + NH3  (cytosol)
   Genes: CP092641_1_4113

2. L-Glutamate:NADP+ oxidoreductase (deaminating), EC 1.4.1.3, 1.4.1.4
   H2O + NADP + L-Glutamate ⇌ H+ + NADPH + 2-Oxoglutarate + NH3  (cytosol)
   Genes: ((CP092641_1_2217 or CP092641_1_3259) and CP092641_1_3260) or CP092641_1_4712 or CP092641_1_4715

3. L-Asparagine amidohydrolase, EC 3.5.1.38, 3.5.1.1
   H2O + L-Asparagine → NH3 + L-Aspartate  (cytosol)
   Genes: CP092641_1_4113

4. L-Aspartate ammonia-lyase, EC 4.3.1.1
   L-Aspartate → NH3 + Fumarate  (cytosol)
   Genes: CP092641_1_4113 or CP092641_1_612

5. D-Glutamine amidohydrolase, EC 3.5.1.38, 3.5.1.1
   H2O + D-Glutamine → NH3 + D-Glutamate  (cytosol)
   Genes: CP092641_1_4113

Subsystem: L-glutamate biosynthesis I